Porphyrin and chlorophyll metabolism in Gardnerella vaginalis
Subsystem of 2702.502 (emmamglass/bacterialvaginosis_interactions), a genome-scale metabolic model of Gardnerella vaginalis. It holds 9 reactions and 7 genes.
The model file names no subsystems; reactions are grouped by the subsystem or pathway that their identifiers have in BiGG, VMH, KEGG or MetaCyc, so a group may be only a fragment of its pathway.
Identifiers like fpra:CG447_11805 are KEGG genes, often of other species, which seem to stand in for this genome's matching genes.

- S-Adenosyl-L-methionine + Cobalt-precorrin 5B ⇌ S-Adenosyl-homocysteine + Cobalt-precorrin 6 + H+ in the cytosol. S-Adenosyl-L-Methionine:Cobalt-Precorrin-5B (C1)-Methyltransferase (EC 2.1.1.195), encoded by fpra:CG447_11805 or pth:PTH_0951.
- UroporphyrinogenIII + 2 S-Adenosyl-L-methionine ⇌ 2 S-Adenosyl-homocysteine + H+ + Precorrin 2 in the cytosol. Uroporphyrinogen Methyltransferase (EC 2.1.1.107), encoded by hhk:HH1059_16390.
- Precorrin 2 + NAD ⇌ Sirohydrochlorin + NADH + 2 H+ in the cytosol. S-Adenosyl-L-methionine:uroporphyrin-III C-methyltransferase (EC 1.3.1.76), encoded by hhk:HH1059_16390.
- Fe2+ + Sirohydrochlorin ⇌ Siroheme + 2 H+ in the cytosol. Sirohydrochlorin Ferrochelatase (EC 4.99.1.4), encoded by hhk:HH1059_16390.
- Co2+ + Sirohydrochlorin ⇌ Cobalt-precorrin 2 + 2 H+ in the cytosol. Anaerobic Cobalt Chelatase (EC 4.99.1.3), encoded by kal:KALB_1452.
- alpha-Ribazole 5'-phosphate + H2O → alpha-Ribazole + Phosphate in the cytosol. alpha-ribazole 5-phosphate phosphatase (EC 3.1.3.73), encoded by cjk:jk0669.
- L-Glutamate1-semialdehyde ⇌ 5-Aminolevulinate in the cytosol. (S)-4-Amino-5-oxopentanoate 4,5-aminomutase (EC 5.4.3.8), encoded by ckp:ckrop_1905.
- 3 O2 + ProtoporphyrinogenIX ⇌ 3 H2O2 + Protoporphyrin in the cytosol. Protoporphyrinogen Oxidase (EC 1.3.3.4), no gene assigned.
- Mg + Protoporphyrin + H2O + ATP ⇌ Mg-protoporphyrin IX + ADP + Phosphate + 3 H+ in the cytosol. Magnesium-protoporphyrin IX chelatase (EC 6.6.1.1), encoded by mka:MK0192.